GCF_000154205.1_ASM15420v1_genomic (zimmmermann-kogadeeva-group/GEMsembler): vitamin K-epoxide cycle
Organism: an organism or community that the file does not name
9 reactions and 6 genes.

reaction | equation | compartment | EC | gene rule | PMID
rxn05747_c0: quinone reductase | H+ + NADH + Menaquinone 7 → NAD + mql7 | cytosol | 7.1.1.2, 1.6.5.3 | (NZ_DS362220.1_236800_238491 or NZ_DS362220.1_238810_240018 or NZ_DS362220.1_235216_235668) and NZ_DS362220.1_232400_233935 and NZ_DS362220.1_234172_235143 and NZ_DS362237.1_35938_37212 | -
rxn07251_c0: NADH:quinone oxidoreductase | H+ + NADH + Chinone → NAD + Quinol | cytosol | 1.6.5.2 | NZ_DS362237.1_35938_37212 | -
rxn08976_c0: quinone reductase | H+ + NADH + 2-Demethylmenaquinone 8 → NAD + 2-Demethylmenaquinol 8 | cytosol | 7.1.1.2, 1.6.5.3 | (NZ_DS362220.1_236800_238491 or NZ_DS362220.1_238810_240018 or NZ_DS362220.1_235216_235668) and NZ_DS362220.1_232400_233935 and NZ_DS362220.1_234172_235143 and NZ_DS362237.1_35938_37212 | -
rxn08977_c0: quinone reductase | H+ + NADPH + Ubiquinone-8 → NADP + Ubiquinol-8 | cytosol | 1.6.5.2 | NZ_DS362237.1_35938_37212 | -
rxn08979_c0: quinone reductase | H+ + NADPH + 2-Demethylmenaquinone 8 → NADP + 2-Demethylmenaquinol 8 | cytosol | 1.6.5.2 | NZ_DS362237.1_35938_37212 | -
rxn10995_c0: quinone reductase | H+ + NADPH + Menaquinone6 → NADP + Menaquinol6 | cytosol | 1.6.5.2 | NZ_DS362237.1_35938_37212 | -
rxn36796_c0: quinone reductase | H+ + NADPH + 2-demethylmenaquinone-6 → NADP + 2-[(2E,6E,10E,14E,18E)-3,7,11,15,19,23-hexamethyltetracosa-2,6,10,14,18,22-hexaen-1-yl]naphthalene-1,4-diol | cytosol | 1.6.5.2 | NZ_DS362237.1_35938_37212 | -
rxn36797_c0: quinone reductase | H+ + NADH + 2-demethylmenaquinone-6 → NAD + 2-[(2E,6E,10E,14E,18E)-3,7,11,15,19,23-hexamethyltetracosa-2,6,10,14,18,22-hexaen-1-yl]naphthalene-1,4-diol | cytosol | 1.6.5.2 | NZ_DS362237.1_35938_37212 | -
rxn36810_c0: quinone reductase | H+ + NADH + Menaquinone6 → NAD + Menaquinol6 | cytosol | 1.6.5.2 | NZ_DS362237.1_35938_37212 | -